# 2-Oxocarboxylic acid metabolism - Helicobacter pylori 908
KEGG pathway hpi01210
Organism: Helicobacter pylori 908 (Prokaryotes > Bacteria > Campylobacterota > Helicobacter)
The steps and any description are KEGG's general ones. This genome's genes are matched to them by orthology.
Class: Pathway map

2-Oxocarboxylic acids, also called 2-oxo acids and alpha-keto acids, are the most elementary set of metabolites that includes pyruvate (2-oxopropanoate), 2-oxobutanoate, oxaloacetate (2-oxosuccinate) and 2-oxoglutarate. This diagram illustrates the architecture of chain extension and modification reaction modules for 2-oxocarboxylic acids. The chain extension module RM001 is a tricarboxylic pathway where acetyl-CoA derived carbon is used to extend the chain length by one. The chain modification modules RM002 (including RM032) and RM033, together with a reductive amination step (RC00006 or RC00036), generate basic and branched-chain amino acids, respectively. The modification module RM030 is used in the biosynthesis of glucosinolates, a class of plant secondary metabolites, for conversion to oxime followed by addition of thio-glucose moiety. Furthermore, the chain extension from 2-oxoadipate to 2-oxosuberate is followed by coenzyme B biosynthesis in methonogenic archaea.

Citrate cycle, first carbon oxidation, oxaloacetate => 2-oxoglutarate (module M00010, complete in this genome):
Step 1: Oxaloacetate + Acetyl-CoA => Citrate. Citrate + CoA <=> Acetyl-CoA + H2O + Oxaloacetate (R00351, EC 2.3.3.1). Catalysed by citrate synthase: hp908_0029.
Step 2: Citrate => Isocitrate. Citrate <=> cis-Aconitate + H2O (R01325, EC 4.2.1.3). Catalysed by aconitate hydratase 2 / 2-methylisocitrate dehydratase: acnB (hp908_0794). Then: Isocitrate <=> cis-Aconitate + H2O (R01900, EC 4.2.1.3). Catalysed by aconitate hydratase 2 / 2-methylisocitrate dehydratase: acnB. Alternatively: Citrate <=> Isocitrate (R01324, EC 4.2.1.3). Catalysed by aconitate hydratase 2 / 2-methylisocitrate dehydratase: acnB.
Step 3: Isocitrate => 2-Oxoglutarate. Isocitrate + NADP+ <=> Oxalosuccinate + NADPH + H+ (R01899, EC 1.1.1.42). Catalysed by isocitrate dehydrogenase: icd (hp908_0030). Then: Oxalosuccinate <=> 2-Oxoglutarate + CO2 (R00268, EC 1.1.1.42). Catalysed by isocitrate dehydrogenase: icd. Alternatively: Isocitrate + NADP+ <=> 2-Oxoglutarate + CO2 + NADPH + H+ (R00267, EC 1.1.1.42). Catalysed by isocitrate dehydrogenase: icd.

Valine/isoleucine biosynthesis, pyruvate => valine / 2-oxobutanoate => isoleucine (module M00019, partly present):
Step 1: Pyruvate => (S)-2-Acetolactate. Reaction R00226. No gene is listed for this step.
Step 2: (S)-2-Acetolactate <=> 3-Hydroxy-3-methyl-2-oxobutanoic acid (R05071, EC 1.1.1.86). Catalysed by ketol-acid reductoisomerase: ilvC (hp908_0346).
Step 3: 3-Hydroxy-3-methyl-2-oxobutanoic acid => (R)-2,3-Dihydroxy-3-methylbutanoate. (R)-2,3-Dihydroxy-3-methylbutanoate + NADP+ <=> 3-Hydroxy-3-methyl-2-oxobutanoic acid + NADPH + H+ (R04440, EC 1.1.1.86). Catalysed by ketol-acid reductoisomerase: ilvC.
- Alternative to steps 2-3: (S)-2-Acetolactate => (R)-2,3-Dihydroxy-3-methylbutanoate. (R)-2,3-Dihydroxy-3-methylbutanoate + NADP+ <=> (S)-2-Acetolactate + NADPH + H+ (R04439, EC 1.1.1.86). Catalysed by ketol-acid reductoisomerase: ilvC.
Step 4: (R)-2,3-Dihydroxy-3-methylbutanoate => 3-Methyl-2-oxobutanoic acid. Reaction R04441. No gene is listed for this step.
Step 5: 3-Methyl-2-oxobutanoic acid <=> L-Valine. L-Valine + 2-Oxoglutarate <=> 3-Methyl-2-oxobutanoic acid + L-Glutamate (R01214, EC 2.6.1.42). Catalysed by branched-chain amino acid aminotransferase: ilvE (hp908_1450).
Step 6: New starting compound: 2-Oxobutanoate => (S)-2-Aceto-2-hydroxybutanoate. Reaction R08648. No gene is listed for this step.
Step 7: (S)-2-Aceto-2-hydroxybutanoate <=> (R)-3-Hydroxy-3-methyl-2-oxopentanoate (R05069, EC 1.1.1.86). Catalysed by ketol-acid reductoisomerase: ilvC.
Step 8: (R)-3-Hydroxy-3-methyl-2-oxopentanoate => (R)-2,3-Dihydroxy-3-methylpentanoate. (R)-2,3-Dihydroxy-3-methylpentanoate + NADP+ <=> (R)-3-Hydroxy-3-methyl-2-oxopentanoate + NADPH + H+ (R05068, EC 1.1.1.86). Catalysed by ketol-acid reductoisomerase: ilvC.
Step 9: (R)-2,3-Dihydroxy-3-methylpentanoate => (S)-3-Methyl-2-oxopentanoic acid. Reaction R05070. No gene is listed for this step.
Step 10: (S)-3-Methyl-2-oxopentanoic acid <=> L-Isoleucine. L-Isoleucine + 2-Oxoglutarate <=> (S)-3-Methyl-2-oxopentanoic acid + L-Glutamate (R02199, EC 2.6.1.42). Catalysed by branched-chain amino acid aminotransferase: ilvE.

Further reactions:
- L-Aspartate => 4-Phospho-L-aspartate. ATP + L-Aspartate <=> ADP + 4-Phospho-L-aspartate (R00480, EC 2.7.2.4). Catalysed by aspartate kinase: lysC (hp908_1229).
- 4-Phospho-L-aspartate => L-Aspartate 4-semialdehyde. L-Aspartate 4-semialdehyde + Orthophosphate + NADP+ <=> 4-Phospho-L-aspartate + NADPH + H+ (R02291, EC 1.2.1.11). Catalysed by aspartate-semialdehyde dehydrogenase: hp908_1192.
- Links 2-Oxoglutarate + L-Phenylalanine and L-Glutamate + Phenylpyruvate. L-Phenylalanine + 2-Oxoglutarate <=> Phenylpyruvate + L-Glutamate (R00694, EC 2.6.1.1). Catalysed by aspartate aminotransferase: hp908_0683.
- Links 2-Oxoglutarate + L-Tyrosine and L-Glutamate + 3-(4-Hydroxyphenyl)pyruvate. L-Tyrosine + 2-Oxoglutarate <=> 3-(4-Hydroxyphenyl)pyruvate + L-Glutamate (R00734, EC 2.6.1.1). Catalysed by aspartate aminotransferase: hp908_0683.
- 2-Oxoglutarate => Succinyl-CoA. 2 Reduced ferredoxin + Succinyl-CoA + CO2 + 2 H+ <=> 2 Oxidized ferredoxin + 2-Oxoglutarate + CoA (R01197, EC 1.2.7.11, 1.2.7.3). Catalysed by 2-oxoglutarate/2-oxoacid ferredoxin oxidoreductase subunit alpha: oorA (hp908_0599); 2-oxoglutarate/2-oxoacid ferredoxin oxidoreductase subunit beta: oorB (hp908_0600); 2-oxoglutarate ferredoxin oxidoreductase subunit delta: oorD (hp908_0598); 2-oxoglutarate ferredoxin oxidoreductase subunit gamma: hp908_0601.
- Pyruvate => Acetyl-CoA. 2 Reduced ferredoxin + Acetyl-CoA + CO2 + 2 H+ <=> 2 Oxidized ferredoxin + Pyruvate + CoA (R01196, EC 1.2.7.1, 1.2.7.11). Catalysed by pyruvate ferredoxin oxidoreductase alpha subunit: hp908_1105; pyruvate ferredoxin oxidoreductase beta subunit: hp908_1106; pyruvate ferredoxin oxidoreductase delta subunit: hp908_1104; pyruvate ferredoxin oxidoreductase gamma subunit: hp908_1103; 2-oxoglutarate/2-oxoacid ferredoxin oxidoreductase subunit alpha: oorA; 2-oxoglutarate/2-oxoacid ferredoxin oxidoreductase subunit beta: oorB.
- 2-Oxobutanoate => Propanoyl-CoA. 2 Oxidized ferredoxin + 2-Oxobutanoate + CoA <=> 2 Reduced ferredoxin + Propanoyl-CoA + CO2 + 2 H+ (R01199, EC 1.2.7.1). Catalysed by pyruvate ferredoxin oxidoreductase alpha subunit: hp908_1105; pyruvate ferredoxin oxidoreductase beta subunit: hp908_1106; pyruvate ferredoxin oxidoreductase delta subunit: hp908_1104; pyruvate ferredoxin oxidoreductase gamma subunit: hp908_1103.
- 2-Oxobutanoate <=> (S)-2-Aminobutanoate. (S)-2-Aminobutanoate + 2-Oxoglutarate <=> 2-Oxobutanoate + L-Glutamate (R10991, EC 2.6.1.42). Catalysed by branched-chain amino acid aminotransferase: ilvE.
- Oxaloacetate <=> L-Aspartate. L-Aspartate + 2-Oxoglutarate <=> Oxaloacetate + L-Glutamate (R00355, EC 2.6.1.1). Catalysed by aspartate aminotransferase: hp908_0683.
- 4-Methyl-2-oxopentanoate <=> L-Leucine. L-Leucine + 2-Oxoglutarate <=> 4-Methyl-2-oxopentanoate + L-Glutamate (R01090, EC 2.6.1.42). Catalysed by branched-chain amino acid aminotransferase: ilvE.
- Links 2-Oxo-5-methylthiopentanoic acid and Homomethionine. 2-Oxo-5-methylthiopentanoic acid + L-Amino acid <=> Homomethionine + 2-Oxo acid (R08622, EC 2.6.1.-). Catalysed by branched-chain amino acid aminotransferase: ilvE.
- Links 2-Oxo-6-methylthiohexanoic acid and Dihomomethionine. 2-Oxo-6-methylthiohexanoic acid + L-Amino acid <=> Dihomomethionine + 2-Oxo acid (R08626, EC 2.6.1.-). Catalysed by branched-chain amino acid aminotransferase: ilvE.

Modules complete in this genome:
- Citrate cycle, first carbon oxidation, oxaloacetate => 2-oxoglutarate (M00010)
- Pyruvate oxidation, pyruvate => acetyl-CoA (M00307)

Related pathways:
- Citrate cycle (TCA cycle); Arginine biosynthesis; Alanine, aspartate and glutamate metabolism; Glycine, serine and threonine metabolism; Cysteine and methionine metabolism; Valine, leucine and isoleucine biosynthesis; Lysine biosynthesis; Pyruvate metabolism; Propanoate metabolism; Methane metabolism
